Path2Models BMID000000141017: Polycyclic aromatic hydrocarbon degradation
Organism: Xylella fastidiosa (strain M23)
1 reaction and 2 genes.
The model assigns no subsystems; reactions are grouped by the KEGG pathway of their KEGG reaction, so a group may be only a fragment of its pathway. Arrows are two-way because the pipeline did not curate directions.

- 2 H(+) + dioxygen + acene + 2 e(-) <=> Anthracene-9,10-dihydrodiol in the intracellular. R07687 (EC 1.14.-.-), encoded by XfasM23_1782 or XfasM23_1797.